One subsystem of Path2Models BMID000000141042, a genome-scale metabolic model of Pseudomonas fluorescens F113: 2 reactions and 3 genes.
The model assigns no subsystems; reactions are grouped by the KEGG pathway of their KEGG reaction, so a group may be only a fragment of its pathway. Arrows are two-way because the pipeline did not curate directions.

- H2O + penicillin <-> 6-aminopenicillanic acid zwitterion + fatty acid anion in the intracellular. Penicillin amidohydrolase (EC 3.5.1.11), encoded by PSF113_5617 or MetaCyc_GJXA_2817_MONOMER.
- isopenicillin N(1-) <-> penicillin N(1-) in the intracellular. R04147 (EC 5.1.1.17), encoded by MetaCyc_GJXA_1310_MONOMER.

Subsystem: Penicillin and cephalosporin biosynthesis